One subsystem of GCA_003479805.1 (dienerlab/2026_strain_course), a genome-scale metabolic model of an organism or community that the file does not name: 20 reactions and 3 genes.

1. Ethanol:NAD+ oxidoreductase, EC 1.1.1.1
   NAD + Ethanol <-> H+ + NADH + Acetaldehyde  (cytosol)
   Genes: QUHV01000007_1_54

2. Glycerol:NAD+ oxidoreductase, EC 1.1.1.1
   NAD + Glycerol <-> H+ + NADH + D-Glyceraldehyde  (cytosol)
   Genes: QUHV01000007_1_54

3. Retinol:NAD+ oxidoreductase, EC 1.1.1.1
   NAD + Retinol <-> H+ + NADH + Retinal  (cytosol)
   Genes: QUHV01000007_1_54

4. (R)-Mevalonate:NAD+ oxidoreductase, EC 1.1.1.1
   NADH + Mevaldate -> NAD + Mevalonic acid  (cytosol)
   Genes: QUHV01000007_1_54

5. Propane-1,3-diol:NAD+ 1-oxidoreductase, EC 1.1.1.1
   H+ + NADH + Propanal <-> NAD + Optal  (cytosol)
   Genes: QUHV01000007_1_54

6. Phenylethylalcohol:NAD+ oxidoreductase, EC 1.1.1.1
   NAD + 2-phenylethanol <-> H+ + NADH + alpha-Tolualdehyde  (cytosol)
   Genes: QUHV01000007_1_54

7. rxn02527, EC 1.1.1.-
   H+ + NADH + Butanal <-> NAD + n-Butanol  (cytosol)
   Genes: QUHV01000003_1_113 or QUHV01000007_1_54 or QUHV01000015_1_38

8. 4-Hydroxyphenylethanol:NAD+ oxidoreductase, EC 1.1.1.1
   NAD + Tyrosol <-> H+ + NADH + 4-Hydroxyphenylacetaldehyde  (cytosol)
   Genes: QUHV01000007_1_54

9. rxn03282, EC 1.1.1.1
   NAD + 5beta-Cholestane-3alpha,7alpha,26-triol <-> H+ + NADH + 3alpha,7alpha-Dihydroxy-5beta-cholestan-26-al  (cytosol)
   Genes: QUHV01000007_1_54

10. 3,4-Dihydroxyphenylethyleneglycol:NAD+ oxidoreductase, EC 1.1.1.1
   NAD + 3,4-Dihydroxyphenylethyleneglycol <-> H+ + NADH + 3,4-Dihydroxymandelaldehyde  (cytosol)
   Genes: QUHV01000007_1_54

11. 3-Methylbutanol:NAD(P) oxidoreductase, EC 1.1.1.1
   NAD + Isoamyl alcohol <-> H+ + NADH + 3-Methylbutanal  (cytosol)
   Genes: QUHV01000007_1_54

12. 1-hydroxymethylnaphthalene:NAD+ oxidoreductase, EC 1.1.1.1
   NAD + 1-Naphthalenemethanol <-> H+ + NADH + 1-Naphthaldehyde  (cytosol)
   Genes: QUHV01000007_1_54

13. (2-naphthyl)methanol:NAD+ oxidoreductase, EC 1.1.1.1
   NAD + (2-Naphthyl)methanol <-> H+ + NADH + 2-Naphthaldehyde  (cytosol)
   Genes: QUHV01000007_1_54

14. Trichloroethanol:NAD+ oxidoreductase, EC 1.1.1.1
   H+ + NADH + Chloral hydrate -> H2O + NAD + Trichloroethanol  (cytosol)
   Genes: QUHV01000007_1_54

15. alcophosphamide:NAD+ oxidoreductase, EC 1.1.1.1
   H+ + NADH + Aldophosphamide <-> NAD + Alcophosphamide  (cytosol)
   Genes: QUHV01000007_1_54

16. 2-phenyl-1,3-propanediol monocarbamate:NAD+ oxidoreductase, EC 1.1.1.1
   NAD + 2-Phenyl-1,3-propanediol monocarbamate <-> H+ + NADH + 3-Carbamoyl-2-phenylpropionaldehyde  (cytosol)
   Genes: QUHV01000007_1_54

17. 4-hydroxy-5-phenyltetrahydro-1,3-oxazin-2-one:NAD+ oxidoreductase, EC 1.1.1.1
   NAD + 4-Hydroxy-5-phenyltetrahydro-1,3-oxazin-2-one <-> H+ + NADH + 5-Phenyl-1,3-oxazinane-2,4-dione  (cytosol)
   Genes: QUHV01000007_1_54

18. aldehyde dehydrogenase (isobutyl alcohol, NAD), EC 1.1.1.1
   H+ + NADH + 2-methylpropanal -> NAD + Isobutyl alcohol  (cytosol)
   Genes: QUHV01000007_1_54

19. trans-3-Chloro-2-propene-1-ol:NAD+ oxidoreductase, EC 1.1.1.1
   NAD + trans-3-Chloro-2-propene-1-ol <-> H+ + NADH + 3-Chloroallyl aldehyde  (cytosol)
   Genes: QUHV01000007_1_54

20. cis-3-Chloro-2-propene-1-ol:NAD+ oxidoreductase, EC 1.1.1.1
   NAD + cis-3-Chloro-2-propene-1-ol <-> H+ + NADH + cis-3-Chloroallyl aldehyde  (cytosol)
   Genes: QUHV01000007_1_54

Subsystem: butanol and isobutanol biosynthesis (engineered)